One subsystem of iFap484 (opencobra/cobratoolbox), a genome-scale metabolic model of an organism or community that the file does not name: 1 reaction.

Boundary reactions, extracellular space, both ways: Cu2+_Cu.

Subsystem: Copper/Exchange